One subsystem of Cecum.out.p_ctg.gfa.seq.fa.len.linear.fa.bin.852 (ParkinsonLab/ChickenGIT_modeling), a genome-scale metabolic model of an organism or community that the file does not name: 3 reactions and 3 genes.

1. Acetyl-CoA:acetyl-CoA C-acetyltransferase, EC 2.3.1.16, 2.3.1.9
   2 Acetyl-CoA ⇌ CoA + Acetoacetyl-CoA  (cytosol)
   Genes: sequence_3_71256_72440

2. Butyryl-CoA dehydrogenase (Etf complex), EC 1.3.1.109
   2 NADH + Crotonyl-CoA + 2 Oxidizedferredoxin → 2 NAD + Butyryl-CoA + 2 Reducedferredoxin  (cytosol)
   Genes: sequence_3_75880_76662 and sequence_3_76693_77784

3. butanoyl-CoA:acetyl-CoA C-butanoyltransferase, EC 2.3.1.9, 2.3.1.16
   Acetyl-CoA + Butyryl-CoA ⇌ CoA + 3-Oxohexanoyl-CoA  (cytosol)

Genes: sequence_3_71256_72440, sequence_3_75880_76662, sequence_3_76693_77784

Subsystem: L-lysine fermentation to acetate and butanoate